Model Exported from COBRA Toolbox (emilpaulitz/PCM): pyrophosphate recycling
Organism: an organism or community that the file does not name
3 reactions and 2 genes.

1. inorganic PPiase, EC 3.6.1.1
   H2O, water + Diphosphate, Pyrophosphate + 0.641736 prot_G01375 → 2 Orthophosphate + H+, proton  (chloroplast)
   Genes: ATBay_0_5G17910

2. UDPG pyrophosphorylase, EC 2.7.7.9
   Uridine triphosphate + H+, proton + Glucose 1-phosphate + 0.0364934 prot_G00934 → Diphosphate, Pyrophosphate + UDP-Glucose  (chloroplast)
   Genes: ATBay_0_3G51810

3. UDPG pyrophosphorylase (reversible), EC 2.7.7.9
   Diphosphate, Pyrophosphate + UDP-Glucose + 0.0364934 prot_G00934 → Uridine triphosphate + H+, proton + Glucose 1-phosphate  (chloroplast)
   Genes: ATBay_0_3G51810